Pentose phosphate pathway, non-oxidative phase in an organism or community that the file does not name
Subsystem of tpj13081 (desmondlun/MOST), a genome-scale metabolic model of an organism or community that the file does not name. It holds 7 reactions.

- Ribulose-5P ⇌ Xylulose-5P in the cytosol. ribulose-phosphate 3-epimerase (EC 5.1.3.1), no gene assigned.
- Xylulose-5P + Ribose-5P ⇌ Sedoheptulose-7P + Glyceraldehyde 3P, 3-phosphoglycerate in the cytosol. transketolase, no gene assigned.
- Sedoheptulose-7P + Glyceraldehyde 3P, 3-phosphoglycerate ⇌ Erythrose-4P + beta-fructose-6-phosphate in the cytosol. transaldolase, no gene assigned.
- Erythrose-4P + Xylulose-5P ⇌ beta-fructose-6-phosphate + Glyceraldehyde 3P, 3-phosphoglycerate in the cytosol. transketolase, no gene assigned.
- beta-fructose-6-phosphate ⇌ glucose 6-phosphate in the cytosol. glucose-6-phosphate isomerase, no gene assigned.
- Glycerone-P (dihydroxyacetone phosphate, DHAP) + Glyceraldehyde 3P, 3-phosphoglycerate ⇌ beta-Fructose 1,6-bisphosphate in the cytosol. fructose-bisphosphate aldolase class I (EC 4.1.2.13), no gene assigned.
- beta-Fructose 1,6-bisphosphate + H2O → beta-fructose-6-phosphate + Phosphate in the cytosol. FBPase, no gene assigned.